Pathway: Biosynthesis of secondary metabolites - Faecalibacterium prausnitzii L2-6 (part 2 of 2)
KEGG pathway fpr01110
Organism: Faecalibacterium prausnitzii L2-6 (Prokaryotes > Bacteria > Clostridia > Faecalibacterium)
Derived from the reference map by orthology, which does not show that the pathway is active here.

[Further reactions]
  Pyruvate <=> Phosphoenolpyruvate. ATP + Pyruvate <=> ADP + Phosphoenolpyruvate (R00200, EC 2.7.1.40). Catalysed by pyruvate kinase: FP2_09760.
  Pyruvate <=> Acetyl-CoA. 2 Reduced ferredoxin + Acetyl-CoA + CO2 + 2 H+ <=> 2 Oxidized ferredoxin + Pyruvate + CoA (R01196, EC 1.2.7.1). Catalysed by pyruvate-ferredoxin/flavodoxin oxidoreductase: FP2_19990.
  (S)-4-Hydroxymandelate <=> 4-Hydroxyphenylglyoxylate. (S)-4-Hydroxymandelate + Oxygen <=> 4-Hydroxyphenylglyoxylate + Hydrogen peroxide (R06633, EC 1.1.3.46). Catalysed by 4-hydroxymandelate oxidase: FP2_21160.
  L-Tyrosine <=> 3-(4-Hydroxyphenyl)pyruvate. L-Tyrosine + 2-Oxoglutarate <=> 3-(4-Hydroxyphenyl)pyruvate + L-Glutamate (R00734, EC 2.6.1.1). Catalysed by aspartate aminotransferase: FP2_11280.
  L-Glutamate <=> 2-Oxoglutarate. 2 L-Glutamate + NADP+ <=> L-Glutamine + 2-Oxoglutarate + NADPH + H+ (R00114, EC 1.4.1.13). Catalysed by glutamate synthase (NADPH) large chain: FP2_19280; glutamate synthase (NADPH) small chain: FP2_14600, FP2_19270, FP2_21000.
  L-Glutamate <=> L-Glutamyl 5-phosphate. ATP + L-Glutamate <=> ADP + L-Glutamyl 5-phosphate (R00239, EC 2.7.2.11). Catalysed by glutamate 5-kinase: FP2_20670.
  L-Glutamate <=> N-Acetyl-L-glutamate. Acetyl-CoA + L-Glutamate <=> CoA + N-Acetyl-L-glutamate (R00259, EC 2.3.1.1). Catalysed by glutamate N-acetyltransferase / amino-acid N-acetyltransferase: FP2_28130.
  N-Acetyl-L-glutamate <=> N-Acetyl-L-glutamate 5-phosphate. ATP + N-Acetyl-L-glutamate <=> ADP + N-Acetyl-L-glutamate 5-phosphate (R02649, EC 2.7.2.8). Catalysed by acetylglutamate kinase: FP2_28140.
  3-Phospho-D-glycerate <=> 3-Phospho-D-glyceroyl phosphate. ATP + 3-Phospho-D-glycerate <=> ADP + 3-Phospho-D-glyceroyl phosphate (R01512, EC 2.7.2.3). Catalysed by phosphoglycerate kinase: FP2_02550.
  3-Phospho-D-glycerate <=> 3-Phosphonooxypyruvate. 3-Phospho-D-glycerate + NAD+ <=> 3-Phosphonooxypyruvate + NADH + H+ (R01513, EC 1.1.1.95). Catalysed by D-3-phosphoglycerate dehydrogenase / 2-oxoglutarate reductase: FP2_25010.
  L-Serine <=> Pyruvate. L-Serine <=> Pyruvate + Ammonia (R00220, EC 4.3.1.17, 4.3.1.19). Catalysed by L-serine dehydratase: FP2_19790, FP2_25670, FP2_25680; threonine dehydratase: FP2_26200.
  O-Phospho-L-serine <=> 3-Phosphonooxypyruvate. O-Phospho-L-serine + 2-Oxoglutarate <=> 3-Phosphonooxypyruvate + L-Glutamate (R04173, EC 2.6.1.52). Catalysed by phosphoserine aminotransferase: FP2_25000.
  L-Homocysteine <=> L-Methionine. 5-Methyltetrahydrofolate + L-Homocysteine <=> Tetrahydrofolate + L-Methionine (R00946, EC 2.1.1.13). Catalysed by methionine synthase / methylenetetrahydrofolate reductase (NADH): FP2_27030.
  2-(2'-Methylthio)ethylmalic acid <=> 3-(2'-Methylthio)ethylmalic acid (R08620, EC 4.2.1.170). Catalysed by 3-isopropylmalate/(R)-2-methylmalate dehydratase large subunit: FP2_26170.
  2-Oxo-5-methylthiopentanoic acid <=> Homomethionine. 2-Oxo-5-methylthiopentanoic acid + L-Amino acid <=> Homomethionine + 2-Oxo acid (R08622, EC 2.6.1.-). Catalysed by branched-chain amino acid aminotransferase: FP2_28020.
  D-Glycerate <=> 2-Phospho-D-glycerate. D-Glycerate + ATP <=> 2-Phospho-D-glycerate + ADP (R08572, EC 2.7.1.165). Catalysed by glycerate 2-kinase: FP2_29060.
  2-Phospho-D-glycerate <=> Phosphoenolpyruvate. 2-Phospho-D-glycerate <=> Phosphoenolpyruvate + H2O (R00658, EC 4.2.1.11). Catalysed by enolase 1/2/3: FP2_24770.
  2-Phospho-D-glycerate <=> 3-Phospho-D-glycerate (R01518, EC 5.4.2.12). Catalysed by 2,3-bisphosphoglycerate-independent phosphoglycerate mutase: FP2_02570.
  Ammonia <=> L-Glutamine. L-Glutamine + H2O <=> L-Glutamate + Ammonia (R00256, EC 6.3.5.5). Catalysed by carbamoyl-phosphate synthase large subunit: FP2_15440; carbamoyl-phosphate synthase small subunit: FP2_15430.
  L-Proline <=> (S)-1-Pyrroline-5-carboxylate. L-Proline + NAD+ <=> (S)-1-Pyrroline-5-carboxylate + NADH + H+ (R01248, EC 1.5.1.2). Catalysed by pyrroline-5-carboxylate reductase: FP2_20660.
  L-Proline <=> (S)-1-Pyrroline-5-carboxylate. L-Proline + NADP+ <=> (S)-1-Pyrroline-5-carboxylate + NADPH + H+ (R01251, EC 1.5.1.2). Catalysed by pyrroline-5-carboxylate reductase: FP2_20660.
  ATP + Glycerol <=> ADP + sn-Glycerol 3-phosphate (R00847, EC 2.7.1.30). Catalysed by glycerol kinase: FP2_18170.
  Phosphatidate <=> CDP-diacylglycerol. CTP + Phosphatidate <=> Diphosphate + CDP-diacylglycerol (R01799, EC 2.7.7.41). Catalysed by phosphatidate cytidylyltransferase: FP2_05530.
  Phosphatidate <=> 1-Acyl-sn-glycerol 3-phosphate. Phosphatidate + CoA <=> 1-Acyl-sn-glycerol 3-phosphate + Acyl-CoA (R02241, EC 2.3.1.51). Catalysed by 1-acyl-sn-glycerol-3-phosphate acyltransferase: FP2_30580.
  L-Glutamate 5-semialdehyde <=> L-Glutamyl 5-phosphate. L-Glutamate 5-semialdehyde + Orthophosphate + NADP+ <=> L-Glutamyl 5-phosphate + NADPH + H+ (R03313, EC 1.2.1.41). Catalysed by glutamate-5-semialdehyde dehydrogenase: FP2_20680.
  N-Acetyl-L-glutamate 5-semialdehyde <=> N-Acetyl-L-glutamate 5-phosphate. N-Acetyl-L-glutamate 5-semialdehyde + Orthophosphate + NADP+ <=> N-Acetyl-L-glutamate 5-phosphate + NADPH + H+ (R03443, EC 1.2.1.38). Catalysed by N-acetyl-gamma-glutamyl-phosphate reductase: FP2_28120.
  S-Adenosylmethioninamine + Putrescine <=> Spermidine. S-Adenosylmethioninamine + Putrescine <=> 5'-Methylthioadenosine + Spermidine (R01920, EC 2.5.1.16). Catalysed by spermidine synthase: FP2_18100.
  sn-Glycerol 3-phosphate <=> Glycerone phosphate. sn-Glycerol 3-phosphate + NAD+ <=> Glycerone phosphate + NADH + H+ (R00842, EC 1.1.1.94). Catalysed by glycerol-3-phosphate dehydrogenase (NAD(P)+): FP2_29130.
  sn-Glycerol 3-phosphate <=> Glycerone phosphate. sn-Glycerol 3-phosphate + NADP+ <=> Glycerone phosphate + NADPH + H+ (R00844, EC 1.1.1.94). Catalysed by glycerol-3-phosphate dehydrogenase (NAD(P)+): FP2_29130.
  sn-Glycerol 3-phosphate <=> 1-Acyl-sn-glycerol 3-phosphate. Acyl phosphate + sn-Glycerol 3-phosphate <=> 1-Acyl-sn-glycerol 3-phosphate + Orthophosphate (R12241, EC 2.3.1.275). Catalysed by acyl phosphate:glycerol-3-phosphate acyltransferase: FP2_02680.
  D-Ribulose 5-phosphate <=> D-Xylulose 5-phosphate (R01529, EC 5.1.3.1). Catalysed by ribulose-phosphate 3-epimerase: FP2_12530.
  D-Fructose 6-phosphate <=> D-Fructose 1,6-bisphosphate. ATP + D-Fructose 6-phosphate <=> ADP + D-Fructose 1,6-bisphosphate (R00756, EC 2.7.1.11). Catalysed by 6-phosphofructokinase 1: FP2_07600; ATP-dependent phosphofructokinase / diphosphate-dependent phosphofructokinase: FP2_05410, FP2_05420, FP2_26310.
  D-Fructose 1,6-bisphosphate <=> Glycerone phosphate + D-Glyceraldehyde 3-phosphate (R01068, EC 4.1.2.13). Catalysed by fructose-bisphosphate aldolase, class II: FP2_25510.
  D-Glyceraldehyde 3-phosphate <=> Glycerone phosphate (R01015, EC 5.3.1.1). Catalysed by triosephosphate isomerase (TIM): FP2_02560.
  D-Glyceraldehyde 3-phosphate <=> 3-Phospho-D-glyceroyl phosphate. D-Glyceraldehyde 3-phosphate + Orthophosphate + NAD+ <=> 3-Phospho-D-glyceroyl phosphate + NADH + H+ (R01061, EC 1.2.1.12). Catalysed by glyceraldehyde 3-phosphate dehydrogenase (phosphorylating): FP2_02530.
  D-Glyceraldehyde 3-phosphate + D-Fructose 6-phosphate <=> D-Erythrose 4-phosphate + D-Xylulose 5-phosphate. D-Fructose 6-phosphate + D-Glyceraldehyde 3-phosphate <=> D-Erythrose 4-phosphate + D-Xylulose 5-phosphate (R01067, EC 2.2.1.1). Catalysed by transketolase: FP2_32120, FP2_32130.
  D-Glyceraldehyde 3-phosphate + Sedoheptulose 7-phosphate <=> D-Xylulose 5-phosphate + D-Ribose 5-phosphate. Sedoheptulose 7-phosphate + D-Glyceraldehyde 3-phosphate <=> D-Ribose 5-phosphate + D-Xylulose 5-phosphate (R01641, EC 2.2.1.1). Catalysed by transketolase: FP2_32120, FP2_32130.
  D-Ribose 5-phosphate <=> 5-Phospho-alpha-D-ribose 1-diphosphate. ATP + D-Ribose 5-phosphate <=> AMP + 5-Phospho-alpha-D-ribose 1-diphosphate (R01049, EC 2.7.6.1). Catalysed by ribose-phosphate pyrophosphokinase: FP2_30650.
  D-Ribose 5-phosphate <=> D-Ribulose 5-phosphate (R01056, EC 5.3.1.6). Catalysed by ribose 5-phosphate isomerase B: FP2_25820.
  D-Fructose 6-phosphate <=> D-Fructose 1,6-bisphosphate. D-Fructose 1,6-bisphosphate + H2O <=> D-Fructose 6-phosphate + Orthophosphate (R00762, EC 3.1.3.11). Catalysed by fructose-1,6-bisphosphatase III: FP2_18140.
  D-Fructose 6-phosphate <=> D-Fructose 1,6-bisphosphate. Diphosphate + D-Fructose 6-phosphate <=> Orthophosphate + D-Fructose 1,6-bisphosphate (R00764, EC 2.7.1.90). Catalysed by ATP-dependent phosphofructokinase / diphosphate-dependent phosphofructokinase: FP2_05410, FP2_05420, FP2_26310.
  L-Arginine <=> Agmatine. L-Arginine <=> Agmatine + CO2 (R00566, EC 4.1.1.19). Catalysed by arginine decarboxylase: FP2_18110.
  Agmatine <=> Putrescine. Agmatine + H2O <=> Putrescine + Urea (R01157, EC 3.5.3.11). Catalysed by agmatinase: FP2_18090.
  Agmatine <=> N1-[(S)-3-amino-3-carboxypropyl]agmatine. N1-[(S)-3-amino-3-carboxypropyl]agmatine + NADP+ + H2O <=> Agmatine + L-Aspartate 4-semialdehyde + NADPH + H+ (R13291, EC 1.5.1.55). Catalysed by carboxyaminopropylagmatine dehydrogenase: FP2_18080.
  N1-[(S)-3-amino-3-carboxypropyl]agmatine <=> N1-(3-Aminopropyl)agmatine. N1-[(S)-3-amino-3-carboxypropyl]agmatine <=> N1-(3-Aminopropyl)agmatine + CO2 (R13284, EC 4.1.1.127). Catalysed by carboxyaminopropylagmatine decarboxylase: FP2_18070.
  Prephenate <=> 3-(4-Hydroxyphenyl)pyruvate. Prephenate + NAD+ <=> 3-(4-Hydroxyphenyl)pyruvate + CO2 + NADH + H+ (R01728, EC 1.3.1.12). Catalysed by prephenate dehydrogenase: FP2_11870.
  (S)-Malate <=> Fumarate. (S)-Malate <=> Fumarate + H2O (R01082, EC 4.2.1.2). Catalysed by fumarate hydratase subunit alpha: FP2_22920; fumarate hydratase subunit beta: FP2_22910.
  D-Glucose 1-phosphate <=> alpha-D-Glucose 6-phosphate (R00959, EC 5.4.2.2). Catalysed by phosphoglucomutase: FP2_09940.
  alpha-D-Glucose 6-phosphate <=> beta-D-Glucose 6-phosphate (R02739, EC 5.3.1.9). Catalysed by glucose-6-phosphate isomerase: FP2_02620.
  alpha-D-Glucose 6-phosphate <=> beta-D-Fructose 6-phosphate (R02740, EC 5.3.1.9). Catalysed by glucose-6-phosphate isomerase: FP2_02620.
  alpha-D-Glucose 6-phosphate <=> D-Fructose 6-phosphate (R13199, EC 5.3.1.9). Catalysed by glucose-6-phosphate isomerase: FP2_02620.
  D-Glucose 1-phosphate <=> D-Glucose 6-phosphate (R08639, EC 5.4.2.2). Catalysed by phosphoglucomutase: FP2_09940.
  D-Glucose 6-phosphate <=> D-Glucose. ATP + D-Glucose <=> ADP + D-Glucose 6-phosphate (R00299, EC 2.7.1.2). Catalysed by glucokinase: FP2_31340.
  D-Glucose 6-phosphate <=> D-Fructose 6-phosphate (R00771, EC 5.3.1.9). Catalysed by glucose-6-phosphate isomerase: FP2_02620.
  Starch <=> D-Glucose 1-phosphate. Starch + Orthophosphate <=> Amylose + D-Glucose 1-phosphate (R02111, EC 2.4.1.1). Catalysed by glycogen phosphorylase: FP2_15900; 4-alpha-glucanotransferase: FP2_13480, FP2_18390; pullulanase: FP2_12060.
  Starch <=> Maltose + Dextrin. Starch <=> Dextrin + Maltose (R02112, EC 3.2.1.133). Catalysed by cyclomaltodextrinase / maltogenic alpha-amylase / neopullulanase: FP2_26870.
  Maltodextrin <=> Maltose. Maltodextrin + H2O <=> Maltose (R11262, EC 3.2.1.133). Catalysed by cyclomaltodextrinase / maltogenic alpha-amylase / neopullulanase: FP2_26870.
  L-Homoserine <=> O-Succinyl-L-homoserine. Succinyl-CoA + L-Homoserine <=> CoA + O-Succinyl-L-homoserine (R01777, EC 2.3.1.46). Catalysed by homoserine O-succinyltransferase/O-acetyltransferase: FP2_30410.
  Succinate <=> Fumarate. Quinone + Succinate <=> Hydroquinone + Fumarate (R02164, EC 1.3.5.1). Catalysed by succinate dehydrogenase flavoprotein subunit: FP2_29790; succinate dehydrogenase iron-sulfur subunit: FP2_29800.
  L-Threonine <=> Glycine. L-Threonine <=> Glycine + Acetaldehyde (R00751, EC 4.1.2.48). Catalysed by threonine aldolase: FP2_25470.
  L-Threonine <=> 2-Oxobutanoate. L-Threonine <=> 2-Oxobutanoate + Ammonia (R00996, EC 4.3.1.19). Catalysed by threonine dehydratase: FP2_26200.
  Aminofructose 6-phosphate <=> Iminoerythrose 4-phosphate. Aminofructose 6-phosphate + D-Ribose 5-phosphate <=> Iminoerythrose 4-phosphate + Sedoheptulose 7-phosphate (R06590, EC 2.2.1.1). Catalysed by transketolase: FP2_32120, FP2_32130.
  AMP <=> ADP. ATP + AMP <=> 2 ADP (R00127, EC 2.7.4.3). Catalysed by adenylate kinase: FP2_14920.
  IMP <=> 1-(5'-Phosphoribosyl)-5-formamido-4-imidazolecarboxamide. IMP + H2O <=> 1-(5'-Phosphoribosyl)-5-formamido-4-imidazolecarboxamide (R01127, EC 3.5.4.10). Catalysed by phosphoribosylaminoimidazolecarboxamide formyltransferase / IMP cyclohydrolase: FP2_01510; IMP cyclohydrolase: FP2_01500.
  IMP <=> Xanthosine 5'-phosphate. IMP + NAD+ + H2O <=> Xanthosine 5'-phosphate + NADH + H+ (R01130, EC 1.1.1.205). Catalysed by IMP dehydrogenase: FP2_08030.
  Xanthosine 5'-phosphate <=> Xanthine. Xanthosine 5'-phosphate + Diphosphate <=> Xanthine + 5-Phospho-alpha-D-ribose 1-diphosphate (R02142, EC 2.4.2.22, 2.4.2.8). Catalysed by hypoxanthine phosphoribosyltransferase: FP2_16080; xanthine phosphoribosyltransferase: FP2_01800.
  Xanthosine <=> Xanthine. Xanthosine + Orthophosphate <=> Xanthine + alpha-D-Ribose 1-phosphate (R02297, EC 2.4.2.1). Catalysed by purine-nucleoside phosphorylase: FP2_03890; purine-nucleoside phosphorylase: FP2_09830.
  L-Asparagine <=> L-Aspartate. ATP + L-Aspartate + Ammonia <=> AMP + Diphosphate + L-Asparagine (R00483, EC 6.3.1.1). Catalysed by aspartate--ammonia ligase: FP2_15110.
  L-Asparagine <=> L-Aspartate. L-Asparagine + H2O <=> L-Aspartate + Ammonia (R00485, EC 3.5.1.1). Catalysed by L-asparaginase: FP2_32430.
  L-Asparagine <=> L-Aspartate. ATP + L-Aspartate + L-Glutamine + H2O <=> AMP + Diphosphate + L-Asparagine + L-Glutamate (R00578, EC 6.3.5.4). Catalysed by asparagine synthase (glutamine-hydrolysing): FP2_30810.
  5-Phosphoribosylamine <=> 5-Phospho-alpha-D-ribose 1-diphosphate. 5-Phosphoribosylamine + Diphosphate + L-Glutamate <=> L-Glutamine + 5-Phospho-alpha-D-ribose 1-diphosphate + H2O (R01072, EC 2.4.2.14). Catalysed by amidophosphoribosyltransferase: FP2_01470.
  L-Leucine <=> 4-Methyl-2-oxopentanoate. L-Leucine + 2-Oxoglutarate <=> 4-Methyl-2-oxopentanoate + L-Glutamate (R01090, EC 2.6.1.42). Catalysed by branched-chain amino acid aminotransferase: FP2_28020.
  Butanoyl-CoA <=> Crotonoyl-CoA. Butanoyl-CoA + FAD <=> FADH2 + Crotonoyl-CoA (R01175, EC 1.3.8.1). Catalysed by butyryl-CoA dehydrogenase: FP2_20570.
  alpha-D-Glucose <=> beta-D-Glucose (R01602, EC 5.1.3.3). Catalysed by aldose 1-epimerase: FP2_19850.
  beta-D-Glucose <=> beta-D-Glucose 6-phosphate. ATP + beta-D-Glucose <=> ADP + beta-D-Glucose 6-phosphate (R01600, EC 2.7.1.2). Catalysed by glucokinase: FP2_31340.
  Apo-[acyl-carrier protein] <=> Acyl-carrier protein. CoA + Apo-[acyl-carrier protein] <=> Adenosine 3',5'-bisphosphate + Acyl-carrier protein (R01625, EC 2.7.8.7). Catalysed by holo-[acyl-carrier protein] synthase: FP2_22880.
  alpha-D-Glucose <=> alpha-D-Glucose 6-phosphate. ATP + alpha-D-Glucose <=> ADP + alpha-D-Glucose 6-phosphate (R01786, EC 2.7.1.2). Catalysed by glucokinase: FP2_31340.
  N-Acetylornithine <=> N-Acetyl-L-glutamate 5-semialdehyde. N-Acetylornithine + 2-Oxoglutarate <=> N-Acetyl-L-glutamate 5-semialdehyde + L-Glutamate (R02283, EC 2.6.1.11). Catalysed by acetylornithine/N-succinyldiaminopimelate aminotransferase: FP2_28160.
  Bilirubin beta-diglucuronide <=> D-Urobilinogen. Bilirubin beta-diglucuronide + 2 H2O + 3 Reduced acceptor <=> D-Urobilinogen + 2 D-Glucuronate + 3 Acceptor (R04979, EC 3.2.1.31). Catalysed by beta-glucuronidase: FP2_29940.
  Prunasin <=> Mandelonitrile. Prunasin + H2O <=> Mandelonitrile + D-Glucose (R02558, EC 3.2.1.21). Catalysed by beta-glucosidase: FP2_13740, FP2_13750.
  Prunasin <=> Amygdalin. Prunasin + D-Glucose <=> Amygdalin + H2O (R02985, EC 3.2.1.21). Catalysed by beta-glucosidase: FP2_13740, FP2_13750.
  (S)-3-Hydroxybutanoyl-CoA <=> Crotonoyl-CoA. (S)-3-Hydroxybutanoyl-CoA <=> Crotonoyl-CoA + H2O (R03026, EC 4.2.1.150). Catalysed by short-chain-enoyl-CoA hydratase: FP2_20590.
  (S)-2-Methylbutanoyl-CoA <=> 2-Methylbut-2-enoyl-CoA. (S)-2-Methylbutanoyl-CoA + Acceptor <=> 2-Methylbut-2-enoyl-CoA + Reduced acceptor (R03172, EC 1.3.8.1). Catalysed by butyryl-CoA dehydrogenase: FP2_20570.
  5-Phosphoribosylamine <=> 5'-Phosphoribosylglycinamide. ATP + 5-Phosphoribosylamine + Glycine <=> ADP + Orthophosphate + 5'-Phosphoribosylglycinamide (R04144, EC 6.3.4.13). Catalysed by phosphoribosylamine---glycine ligase: FP2_01520.
  5'-Phosphoribosyl-N-formylglycinamide <=> 2-(Formamido)-N1-(5'-phosphoribosyl)acetamidine. ATP + 5'-Phosphoribosyl-N-formylglycinamide + L-Glutamine + H2O <=> ADP + Orthophosphate + 2-(Formamido)-N1-(5'-phosphoribosyl)acetamidine + L-Glutamate (R04463, EC 6.3.5.3). Catalysed by phosphoribosylformylglycinamidine synthase: FP2_01540.
  2-(Formamido)-N1-(5'-phosphoribosyl)acetamidine <=> Aminoimidazole ribotide. ATP + 2-(Formamido)-N1-(5'-phosphoribosyl)acetamidine <=> ADP + Orthophosphate + Aminoimidazole ribotide (R04208, EC 6.3.3.1). Catalysed by phosphoribosylformylglycinamidine cyclo-ligase: FP2_01480.
  5-Carboxyamino-1-(5-phospho-D-ribosyl)imidazole <=> 1-(5-Phospho-D-ribosyl)-5-amino-4-imidazolecarboxylate (R07405, EC 5.4.99.18). Catalysed by 5-(carboxyamino)imidazole ribonucleotide mutase: FP2_01460.
  1-(5-Phospho-D-ribosyl)-5-amino-4-imidazolecarboxylate <=> 1-(5'-Phosphoribosyl)-5-amino-4-(N-succinocarboxamide)-imidazole. ATP + 1-(5-Phospho-D-ribosyl)-5-amino-4-imidazolecarboxylate + L-Aspartate <=> ADP + Orthophosphate + 1-(5'-Phosphoribosyl)-5-amino-4-(N-succinocarboxamide)-imidazole (R04591, EC 6.3.2.6). Catalysed by phosphoribosylaminoimidazole-succinocarboxamide synthase: FP2_25330.
  1-(5'-Phosphoribosyl)-5-amino-4-(N-succinocarboxamide)-imidazole <=> 1-(5'-Phosphoribosyl)-5-amino-4-imidazolecarboxamide. 1-(5'-Phosphoribosyl)-5-amino-4-(N-succinocarboxamide)-imidazole <=> Fumarate + 1-(5'-Phosphoribosyl)-5-amino-4-imidazolecarboxamide (R04559, EC 4.3.2.2). Catalysed by adenylosuccinate lyase: FP2_01550.
  1-(5'-Phosphoribosyl)-5-amino-4-imidazolecarboxamide <=> 1-(5'-Phosphoribosyl)-5-formamido-4-imidazolecarboxamide. 10-Formyltetrahydrofolate + 1-(5'-Phosphoribosyl)-5-amino-4-imidazolecarboxamide <=> Tetrahydrofolate + 1-(5'-Phosphoribosyl)-5-formamido-4-imidazolecarboxamide (R04560, EC 2.1.2.3). Catalysed by phosphoribosylaminoimidazolecarboxamide formyltransferase / IMP cyclohydrolase: FP2_01510.
  UDP-glucose <=> D-Glucose 1-phosphate. UTP + D-Glucose 1-phosphate <=> Diphosphate + UDP-glucose (R00289, EC 2.7.7.9). Catalysed by UTP--glucose-1-phosphate uridylyltransferase: FP2_05100.
  D-Fructose <=> D-Fructose 6-phosphate. ATP + D-Fructose <=> ADP + D-Fructose 6-phosphate (R00760, EC 2.7.1.4). Catalysed by fructokinase: FP2_08640, FP2_13980, FP2_24710.
  Sucrose <=> D-Fructose. Sucrose + H2O <=> D-Fructose + D-Glucose (R00801, EC 3.2.1.20, 3.2.1.26). Catalysed by alpha-glucosidase: FP2_08750; beta-fructofuranosidase: FP2_08710.
  Sinigrin-6-phosphate + H2O <=> Allyl isothiocyanate + Sulfate + D-Glucose 6-phosphate (R13792, EC 3.2.1.86). Catalysed by 6-phospho-beta-glucosidase: FP2_28840.

[Other genes on the map]
  FP2_11200: pyruvate phosphate dikinase [K01006; EC 2.7.9.1]

[Modules complete in this genome]
  Lysine biosynthesis, DAP aminotransferase pathway, aspartate => lysine (M00527)
  Valine/isoleucine biosynthesis, pyruvate => valine / 2-oxobutanoate => isoleucine (M00019)
  Cysteine biosynthesis, serine => cysteine (M00021)
  Threonine biosynthesis, aspartate => homoserine => threonine (M00018)
  Leucine biosynthesis, 2-oxoisovalerate => 2-oxoisocaproate (M00432)
  dTDP-L-Rha biosynthesis, Glc-1P => dTDP-L-Rha (M00793)
